Anthocyanin biosynthesis in an organism or community that the file does not name
Subsystem of Anaerotruncus_SEED_model (itsamit/BovineGut), a genome-scale metabolic model of an organism or community that the file does not name. It holds 6 reactions and 3 genes.
The model file names no subsystems; reactions are grouped by the subsystem or pathway that their identifiers have in BiGG, VMH, KEGG or MetaCyc, so a group may be only a fragment of its pathway.

1. hydroxycinnamoyl CoA anthocyanidin 3 5 diglucoside 5 O glucoside 6 O hydroxycinnamoyltransferase, EC 2.3.1.153
   4-Coumaroyl-CoA + Pelargonin ⇌ CoA + Pelargonidin 3-O-beta-D-glucoside 5-O-(6-coumaroyl-beta-D-glucoside)  (cytosol_0)
   Genes: fig|6666666.1104744.peg.625 or fig|6666666.1104744.peg.3912 or fig|6666666.1104744.peg.4108

2. hydroxycinnamoyl CoA anthocyanidin 3 5 diglucoside 5 O glucoside 6 O hydroxycinnamoyltransferase, EC 2.3.1.153
   Caffeoyl-CoA + Cyanin ⇌ CoA + Cyanidin 3-glucoside 5-caffeoylglucoside  (cytosol_0)
   Genes: fig|6666666.1104744.peg.625 or fig|6666666.1104744.peg.3912 or fig|6666666.1104744.peg.4108

3. hydroxycinnamoyl CoA anthocyanidin 3 5 diglucoside 5 O glucoside 6 O hydroxycinnamoyltransferase, EC 2.3.1.153
   Caffeoyl-CoA + Delphin ⇌ CoA + Delphinidin 3-glucoside 5-caffoyl-glucoside  (cytosol_0)
   Genes: fig|6666666.1104744.peg.3912 or fig|6666666.1104744.peg.625 or fig|6666666.1104744.peg.4108

4. hydroxycinnamoyl CoA anthocyanidin 3 5 diglucoside 5 O glucoside 6 O hydroxycinnamoyltransferase, EC 2.3.1.153
   4-Coumaroyl-CoA + Delphin ⇌ CoA + Delphinidin 3-O-beta-D-glucoside 5-O-(6-coumaroyl-beta-D-glucoside)  (cytosol_0)
   Genes: fig|6666666.1104744.peg.625 or fig|6666666.1104744.peg.3912 or fig|6666666.1104744.peg.4108

5. hydroxycinnamoyl CoA anthocyanidin 3 5 diglucoside 5 O glucoside 6 O hydroxycinnamoyltransferase, EC 2.3.1.153
   Caffeoyl-CoA + Pelargonin ⇌ CoA + Pelargonidin 3-glucoside 5-caffeoylglucoside  (cytosol_0)
   Genes: fig|6666666.1104744.peg.4108 or fig|6666666.1104744.peg.625 or fig|6666666.1104744.peg.3912

6. hydroxycinnamoyl CoA anthocyanidin 3 5 diglucoside 5 O glucoside 6 O hydroxycinnamoyltransferase, EC 2.3.1.153
   4-Coumaroyl-CoA + Cyanin ⇌ CoA + Cyanidin 3-O-beta-D-glucoside 5-O-(6-coumaroyl-beta-D-glucoside)  (cytosol_0)
   Genes: fig|6666666.1104744.peg.625 or fig|6666666.1104744.peg.3912 or fig|6666666.1104744.peg.4108